YK0002 (franciscozorrilla/melanie_screen_GEMs): Cofactor and Prosthetic Group Biosynthesis
Organism: an organism or community that the file does not name
121 reactions and 79 genes.
The model file names no subsystems; reactions are grouped by the subsystem or pathway that their identifiers have in BiGG, VMH, KEGG or MetaCyc, so a group may be only a fragment of its pathway.

- Apoprotein + CoA → Acyl carrier protein + H+ + Adenosine 3',5'-bisphosphate in the cytosol. Acyl-carrier protein synthase (EC 2.7.8.7), encoded by NZ_CP030105_1_103.
- Chorismate + L-Glutamine → 4-amino-4-deoxychorismate + L-Glutamate in the cytosol. 4-amino-4-deoxychorismate synthase (EC 2.6.1.85), encoded by NZ_CP030105_1_1018.
- 4-amino-4-deoxychorismate → 4-Aminobenzoate + H+ + Pyruvate in the cytosol. 4-aminobenzoate synthase (EC 4.1.3.38), encoded by NZ_CP030105_1_938.
- 4-Aminobenzoate + 6-hydroxymethyl-dihydropterin pyrophosphate → Dihydropteroate + Diphosphate in the cytosol. Dihydropteroate synthase (EC 2.5.1.15), encoded by NZ_CP030105_1_2362.
- ATP + Dihydropteroate + L-Glutamate → ADP + 7,8-Dihydrofolate + H+ + Phosphate in the cytosol. Dihydrofolate synthase (EC 6.3.2.17), encoded by NZ_CP030105_1_1631 or NZ_CP030105_1_2364.
- 7,8-Dihydrofolate + H+ + NADPH ⇌ NADP+ + 5,6,7,8-Tetrahydrofolate in the cytosol. Dihydrofolate reductase (EC 1.5.1.3), encoded by NZ_CP030105_1_1266 or NZ_CP030105_1_1977.
- Glyceraldehyde 3-phosphate + H+ + Pyruvate → CO2 + 1-deoxy-D-xylulose 5-phosphate in the cytosol. 1-deoxy-D-xylulose 5-phosphate synthase (EC 2.2.1.7), encoded by NZ_CP030105_1_1802.
- 1-deoxy-D-xylulose 5-phosphate + H+ + NADPH → 2-C-methyl-D-erythritol 4-phosphate + NADP+ in the cytosol. 1-deoxy-D-xylulose reductoisomerase (EC 1.1.1.267), no gene assigned.
- 2-C-methyl-D-erythritol 4-phosphate + CTP + H+ → 4-(cytidine 5'-diphospho)-2-C-methyl-D-erythritol + Diphosphate in the cytosol. 2-C-methyl-D-erythritol 4-phosphate cytidylyltransferase (EC 2.7.7.60), encoded by NZ_CP030105_1_1255.
- 4-(cytidine 5'-diphospho)-2-C-methyl-D-erythritol + ATP → 2-phospho-4-(cytidine 5'-diphospho)-2-C-methyl-D-erythritol + ADP + H+ in the cytosol. 4-(cytidine 5'-diphospho)-2-C-methyl-D-erythritol kinase (EC 2.7.1.148), encoded by NZ_CP030105_1_69.
- 2-phospho-4-(cytidine 5'-diphospho)-2-C-methyl-D-erythritol → 2-C-methyl-D-erythritol 2,4-cyclodiphosphate + CMP in the cytosol. 2-C-methyl-D-erythritol 2,4-cyclodiphosphate synthase (EC 4.6.1.12), no gene assigned.
- 2-C-methyl-D-erythritol 2,4-cyclodiphosphate + 2 Flavodoxin reduced + H+ → 2 Flavodoxin semi oxidized + 1-hydroxy-2-methyl-2-(E)-butenyl 4-diphosphate + H2O in the cytosol. 2C-methyl-D-erythritol 2,4 cyclodiphosphate dehydratase, encoded by NZ_CP030105_1_1950.
- H+ + 1-hydroxy-2-methyl-2-(E)-butenyl 4-diphosphate + NADH → Dimethylallyl diphosphate + H2O + NAD+ in the cytosol. 1-hydroxy-2-methyl-2-(E)-butenyl 4-diphosphate reductase (dmpp) (EC 1.17.1.2), encoded by NZ_CP030105_1_1276.
- Dimethylallyl diphosphate + Isopentenyl diphosphate → Geranyl diphosphate + Diphosphate in the cytosol. Dimethylallyltranstransferase (EC 2.5.1.1), encoded by NZ_CP030105_1_976.
- Geranyl diphosphate + Isopentenyl diphosphate → Farnesyl diphosphate + Diphosphate in the cytosol. Geranyltranstransferase (EC 2.5.1.10), encoded by NZ_CP030105_1_2334 or NZ_CP030105_1_976.
- Farnesyl diphosphate + H2O + Protoheme → Heme O + Diphosphate in the cytosol. Heme O synthase (EC 2.5.1.-), no gene assigned.
- Farnesyl diphosphate + 5 Isopentenyl diphosphate → All-trans-Octaprenyl diphosphate + 5 Diphosphate in the cytosol. Octaprenyl pyrophosphate synthase (EC 2.5.1.90), no gene assigned.
- 1,4-Dihydroxy-2-naphthoate + All-trans-Octaprenyl diphosphate → 2-Demethylmenaquinone 8 + CO2 + H+ + Diphosphate in the cytosol. 1,4-dihydroxy-2-naphthoate octaprenyltransferase, encoded by NZ_CP030105_1_568.
- 2-Demethylmenaquinone 8 + S-Adenosyl-L-methionine → S-Adenosyl-L-homocysteine + H+ + Menaquinone 8 in the cytosol. S-adenosylmethione:2-demethylmenaquinone methyltransferase, no gene assigned.
- L-Aspartate + Menaquinone 8 → H+ + Iminoaspartate + Menaquinol 8 in the cytosol. L-aspartate oxidase, encoded by NZ_CP030105_1_2226.
- Dihydroxyacetone phosphate + Iminoaspartate → 2 H2O + Phosphate + Quinolinate in the cytosol. Quinolinate synthase (EC 2.5.1.72), no gene assigned.
- 2 H+ + 5-Phospho-alpha-D-ribose 1-diphosphate + Quinolinate → CO2 + Nicotinate D-ribonucleotide + Diphosphate in the cytosol. Nicotinate-nucleotide diphosphorylase (carboxylating) (EC 2.4.2.19), no gene assigned.
- 4-Hydroxybenzoate + All-trans-Octaprenyl diphosphate → 3-Octaprenyl-4-hydroxybenzoate + Diphosphate in the cytosol. Hydroxybenzoate octaprenyltransferase (EC 2.5.1.39), no gene assigned.
- 3-Octaprenyl-4-hydroxybenzoate + H+ → 2-Octaprenylphenol + CO2 in the cytosol. Octaprenyl-hydroxybenzoate decarboxylase (EC 4.1.1.98), encoded by NZ_CP030105_1_2079 or NZ_CP030105_1_2898 or (NZ_CP030105_1_2079 and NZ_CP030105_1_2898).
- 2-Octaprenylphenol + 0.5 O2 → 2-Octaprenyl-6-hydroxyphenol in the cytosol. 2-Octaprenylphenol hydroxylase, encoded by NZ_CP030105_1_2481.
- Isopentenyl diphosphate ⇌ Dimethylallyl diphosphate in the cytosol. Isopentenyl-diphosphate D-isomerase (EC 5.3.3.2), encoded by NZ_CP030105_1_1150.
- H+ + 1-hydroxy-2-methyl-2-(E)-butenyl 4-diphosphate + NADH → H2O + Isopentenyl diphosphate + NAD+ in the cytosol. 1-hydroxy-2-methyl-2-(E)-butenyl 4-diphosphate reductase (ipdp) (EC 1.17.1.2), encoded by NZ_CP030105_1_1276.
- 1-deoxy-D-xylulose 5-phosphate + NAD+ + O-Phospho-4-hydroxy-L-threonine → CO2 + H+ + 2 H2O + NADH + Pyridoxine 5'-phosphate + Phosphate in the cytosol. Pyridoxine 5'-phosphate synthase, no gene assigned.
- H2O + Pyridoxine 5'-phosphate → Phosphate + Pyridoxine in the cytosol. Pyridoxine 5-phosphate phosphatase (EC 3.1.3.74), encoded by NZ_CP030105_1_306.
- ATP + L-Cysteine + 1-deoxy-D-xylulose 5-phosphate + L-Tyrosine → 4-Methyl-5-(2-phosphoethyl)-thiazole + L-Alanine + AMP + CO2 + H+ + H2O + Diphosphate + 4-Hydroxy-benzyl alcohol in the cytosol. Thiazole phosphate synthesis, encoded by NZ_CP030105_1_1508 or NZ_CP030105_1_1636 or NZ_CP030105_1_207 or (NZ_CP030105_1_1508 and NZ_CP030105_1_1636).
- 2-Methyl-4-amino-5-hydroxymethylpyrimidine diphosphate + 4-Methyl-5-(2-phosphoethyl)-thiazole + H+ → Diphosphate + Thiamin monophosphate in the cytosol. Thiamine-phosphate diphosphorylase (EC 2.5.1.3), encoded by NZ_CP030105_1_2764 or NZ_CP030105_1_2765.
- ATP + Thiamin monophosphate → ADP + Thiamine diphosphate in the cytosol. Thiamine-phosphate kinase (EC 2.7.4.16), no gene assigned.
- H2O + Thiamine diphosphate → H+ + Phosphate + Thiamin monophosphate in the cytosol. Thiamin pyrophosphatase (EC 3.6.1.15), encoded by NZ_CP030105_1_356.
- 2 H2O + Thiamine diphosphate → H+ + 2 Phosphate + Thiamin in the cytosol. Acidphosphatase (EC 3.1.3.2), no gene assigned.
- L-Alanine + Pyridoxal 5'-phosphate → Pyridoxamine 5'-phosphate + Pyruvate in the cytosol. Alanine transaminase, encoded by NZ_CP030105_1_1682.
- H2O + O2 + Pyridoxamine 5'-phosphate → Hydrogen peroxide + Ammonium + Pyridoxal 5'-phosphate in the cytosol. Pyridoxamine 5'-phosphate oxidase (EC 1.4.3.5), no gene assigned.
- D-Alanine + Pyridoxal 5'-phosphate → Pyridoxamine 5'-phosphate + Pyruvate in the cytosol. D-alanine transaminase, encoded by NZ_CP030105_1_1682.
- H2O + Pyridoxal 5'-phosphate → Phosphate + Pyridoxal in the cytosol. Pyridoxal 5-phosphate phosphatase (EC 3.1.3.74), encoded by NZ_CP030105_1_1944 or NZ_CP030105_1_2698 or NZ_CP030105_1_306.
- ATP + Pyridoxal → ADP + H+ + Pyridoxal 5'-phosphate in the cytosol. Pyridoxal kinase (EC 2.7.1.35), no gene assigned.
- ATP + Dehydroglycine + 1-deoxy-D-xylulose 5-phosphate + H+ + IscS with bound sulfur + NADPH → 4-Methyl-5-(2-phosphoethyl)-thiazole + AMP + CO2 + 2 H2O + IscS sulfur acceptor protein + NADP+ + Diphosphate in the cytosol. Thiazole phosphate synthesis, encoded by NZ_CP030105_1_1508 or NZ_CP030105_1_1637 or (NZ_CP030105_1_1508 and NZ_CP030105_1_1636).
- L-Cysteine + IscS sulfur acceptor protein → L-Alanine + IscS with bound sulfur in the cytosol. ISC Cysteine desulfuration, encoded by NZ_CP030105_1_1508 or NZ_CP030105_1_1637.
- [2Fe-1S] desulfurated iron-sulfur cluster + IscS with bound sulfur + IscU scaffold protein → 4 H+ + IscS sulfur acceptor protein + IscU with bound [2Fe-2S] cluster in the cytosol. ISC [2Fe-2S] regeneration, encoded by NZ_CP030105_1_1508 or NZ_CP030105_1_1637 or (NZ_CP030105_1_1508 and NZ_CP030105_1_890).
- FADH2 + 2 Fe2+ + 2 IscS with bound sulfur + IscU with bound [2Fe-2S] cluster → FAD + 6 H+ + 2 IscS sulfur acceptor protein + IscU with two bound [2Fe-2S] clusters in the cytosol. ISC [2Fe-2S] Synthesis II, encoded by NZ_CP030105_1_1508 or NZ_CP030105_1_1637 or (NZ_CP030105_1_1508 and NZ_CP030105_1_890).
- FADH2 + 2 H+ + IscU with two bound [2Fe-2S] clusters → FAD + IscU with bound [4Fe-4S] cluster in the cytosol. ISC [4Fe-4S] Reduction, encoded by NZ_CP030105_1_1508 or NZ_CP030105_1_1637 or NZ_CP030105_1_890.
- 4 H+ + IscU with bound [4Fe-4S] cluster → [4Fe-4S] iron-sulfur cluster + IscU scaffold protein in the cytosol. ISC [4Fe-4S] Transfer, encoded by NZ_CP030105_1_1508 or NZ_CP030105_1_1637 or NZ_CP030105_1_890.
- [4Fe-4S] iron-sulfur cluster + 2 S-Adenosyl-L-methionine + H+ + NAD+ + Octanoate (protein bound) → [2Fe-2S] iron-sulfur cluster + 2 5'-Deoxyadenosine + 2 Fe2+ + Lipoate (protein bound) + 2 L-Methionine + NADH in the cytosol. Lipoate synthase, no gene assigned.
- [2Fe-2S] iron-sulfur cluster + S-Adenosyl-L-methionine + Dethiobiotin → [2Fe-1S] desulfurated iron-sulfur cluster + Biotin + 5'-Deoxyadenosine + H+ + L-Methionine in the cytosol. Biotin synthase, no gene assigned.
- [2Fe-1S] desulfurated iron-sulfur cluster + ATP + H2O + SufBCD scaffold complex + SufSE with bound sulfur → ADP + 5 H+ + Phosphate + SufBCD with bound [2Fe-2S] cluster + SufSE sulfur acceptor complex in the cytosol. SUF [2Fe-2S] regeneration, encoded by NZ_CP030105_1_887 or (NZ_CP030105_1_887 and NZ_CP030105_1_889) or (NZ_CP030105_1_887 and NZ_CP030105_1_891) or (NZ_CP030105_1_887 and NZ_CP030105_1_889 and NZ_CP030105_1_891).
- ATP + FADH2 + 2 Fe2+ + H2O + SufBCD with bound [2Fe-2S] cluster + 2 SufSE with bound sulfur → ADP + FAD + 7 H+ + Phosphate + SufBCD with two bound [2Fe-2S] clusters + 2 SufSE sulfur acceptor complex in the cytosol. SUF [2Fe-2S] Synthesis II, encoded by NZ_CP030105_1_887 or (NZ_CP030105_1_887 and NZ_CP030105_1_889) or (NZ_CP030105_1_887 and NZ_CP030105_1_891) or (NZ_CP030105_1_887 and NZ_CP030105_1_889 and NZ_CP030105_1_891).
- FADH2 + 2 H+ + SufBCD with two bound [2Fe-2S] clusters → FAD + SufBCD with bound [4Fe-4S] cluster in the cytosol. SUF [4Fe-4S] Reduction, encoded by NZ_CP030105_1_887 or (NZ_CP030105_1_887 and NZ_CP030105_1_891).
- 4 H+ + SufBCD with bound [4Fe-4S] cluster → [4Fe-4S] iron-sulfur cluster + SufBCD scaffold complex in the cytosol. SUF [4Fe-4S] Transfer, encoded by NZ_CP030105_1_887 and NZ_CP030105_1_891.
- L-Cysteine + SufSE sulfur acceptor complex → L-Alanine + SufSE with bound sulfur in the cytosol. SUF Cysteine desulfuration, encoded by NZ_CP030105_1_889.
- 4 H+ + SufBCD with bound [2Fe-2S] cluster → [2Fe-2S] iron-sulfur cluster + SufBCD scaffold complex in the cytosol. SUF [2Fe-2S] Transfer, encoded by NZ_CP030105_1_887 and NZ_CP030105_1_891.
- Dethiobiotin + 2 Sulfur ⇌ Biotin + Hydrogen sulfide in the cytosol. Biotin synthase (EC 2.8.1.6), no gene assigned.
- 5'-Deoxyadenosine + H2O → 5'-deoxyribose + Adenine in the cytosol. 5'-deoxyadenosine nuclosidase, encoded by NZ_CP030105_1_1509.
- Fe2+ + Protoporphyrin → 2 H+ + Protoheme in the cytosol. Ferrochelatase (EC 4.99.1.1), encoded by NZ_CP030105_1_699.
- 4 H+ + IscU with bound [2Fe-2S] cluster → [2Fe-2S] iron-sulfur cluster + IscU scaffold protein in the cytosol. ISC [2Fe-2S] Transfer, encoded by NZ_CP030105_1_1508 or NZ_CP030105_1_1637 or NZ_CP030105_1_890.
- ATP + L-Glutamate + TRNA (Glu) → AMP + L-Glutamyl-tRNA(Glu) + Diphosphate in the cytosol. Glutamyl-tRNA synthetase (EC 6.1.1.24), encoded by NZ_CP030105_1_187.
- L-Glutamyl-tRNA(Glu) + H+ + NADPH → L-Glutamate 1-semialdehyde + NADP+ + TRNA (Glu) in the cytosol. Glutamyl-tRNA reductase (EC 1.2.1.70), no gene assigned.
- L-Glutamate 1-semialdehyde ⇌ 5-Amino-4-oxopentanoate in the cytosol. Glutamate-1-semialdehyde aminotransferase (EC 5.4.3.8), no gene assigned.
- 2 5-Amino-4-oxopentanoate → H+ + 2 H2O + Porphobilinogen in the cytosol. Porphobilinogen synthase (EC 4.2.1.24), no gene assigned.
- H2O + 4 Porphobilinogen → Hydroxymethylbilane + 4 Ammonium in the cytosol. Hydroxymethylbilane synthase (EC 4.3.1.8), no gene assigned.
- Hydroxymethylbilane → H2O + Uroporphyrinogen III in the cytosol. Uroporphyrinogen-III synthase (EC 4.2.1.75), no gene assigned.
- 4 H+ + Uroporphyrinogen III → 4 CO2 + Coproporphyrinogen III in the cytosol. Uroporphyrinogen decarboxylase (uroporphyrinogen III) (EC 4.1.1.37), no gene assigned.
- Coproporphyrinogen III + 2 H+ + O2 → 2 CO2 + 2 H2O + Protoporphyrinogen IX in the cytosol. Coproporphyrinogen oxidase (O2 required) (EC 1.3.3.3), no gene assigned.
- 1.5 O2 + Protoporphyrinogen IX → 3 H2O + Protoporphyrin in the cytosol. Protoporphyrinogen oxidase (aerobic) (EC 1.3.3.4), encoded by NZ_CP030105_1_1684.
- L-Glutamate + 2-Oxo-3-hydroxy-4-phosphobutanoate ⇌ 2-Oxoglutarate + O-Phospho-4-hydroxy-L-threonine in the cytosol. O-Phospho-4-hydroxy-L-threonine:2-oxoglutarate aminotransferase (EC 2.6.1.52), encoded by NZ_CP030105_1_2843.
- H2O + O-Phospho-4-hydroxy-L-threonine → 4-Hydroxy-L-threonine + Phosphate in the cytosol. 4-Hydroxy-L-threonine synthase (EC 4.2.3.1), encoded by NZ_CP030105_1_1918.
- 4-Hydroxy-L-threonine + ATP → ADP + H+ + O-Phospho-4-hydroxy-L-threonine in the cytosol. 4-Hydroxy-L-threonine kinase (EC 2.7.1), no gene assigned.
- L-Aspartate + Ubiquinone-8 → H+ + Iminoaspartate + Ubiquinol-8 in the cytosol. L-aspartate oxidase, encoded by NZ_CP030105_1_2226.
- L-Aspartate + Fumarate → H+ + Iminoaspartate + Succinate in the cytosol. L-aspartate oxidase (EC 1.5.99), encoded by NZ_CP030105_1_2226.
- L-Aspartate + O2 → H+ + Hydrogen peroxide + Iminoaspartate in the cytosol. L-aspartate oxidase (EC 1.4.3.16), encoded by NZ_CP030105_1_2226.
- Chorismate → 4-Hydroxybenzoate + Pyruvate in the cytosol. Chorismate pyruvate lyase (EC 4.1.3.40), no gene assigned.
- D-Ribulose 5-phosphate → 3,4-dihydroxy-2-butanone 4-phosphate + Formate + H+ in the cytosol. 3,4-Dihydroxy-2-butanone-4-phosphate synthase (EC 4.1.99.12), encoded by NZ_CP030105_1_861.
- 4-(1-D-Ribitylamino)-5-aminouracil + 3,4-dihydroxy-2-butanone 4-phosphate → 6,7-Dimethyl-8-(1-D-ribityl)lumazine + 2 H2O + Phosphate in the cytosol. Riboflavin synthase (EC 2.5.1.78), encoded by NZ_CP030105_1_862 or (NZ_CP030105_1_860 and NZ_CP030105_1_862).
- 2 6,7-Dimethyl-8-(1-D-ribityl)lumazine → 4-(1-D-Ribitylamino)-5-aminouracil + Riboflavin in the cytosol. Riboflavin synthase (EC 2.5.1.9), encoded by NZ_CP030105_1_862 or (NZ_CP030105_1_860 and NZ_CP030105_1_862).
- H+ + NADPH + Riboflavin → NADP+ + Reduced riboflavin in the cytosol. Flavin reductase (EC 1.5.1.41), encoded by NZ_CP030105_1_1785.
- H+ + NADH + Riboflavin → NAD+ + Reduced riboflavin in the cytosol. Flavin reductase (NAD) (EC 1.5.1.41), encoded by NZ_CP030105_1_1785.
- ATP + Riboflavin → ADP + FMN + H+ in the cytosol. Riboflavin kinase (EC 2.7.1.26), encoded by NZ_CP030105_1_1385 or NZ_CP030105_1_2187.
- ATP + FMN + H+ → FAD + Diphosphate in the cytosol. FMN adenylyltransferase (EC 2.7.7.2), encoded by NZ_CP030105_1_1385.
- FMN + H+ + NADH → Reduced FMN + NAD+ in the cytosol. FMN reductase (EC 1.5.1.42), encoded by NZ_CP030105_1_2320 or NZ_CP030105_1_2793.
- FMN + H+ + NADPH → Reduced FMN + NADP+ in the cytosol. FMN reductase (EC 1.5.1.39), encoded by NZ_CP030105_1_2320.
- 2,3-dihydroxybenzoylserine + H2O → 2,3-Dihydroxybenzoate + L-Serine in the cytosol. 2,3-dihydroxybenzoylserine hydrolase, no gene assigned.
- 2,3-Dihydroxybenzoate + ATP → (2,3-Dihydroxybenzoyl)adenylate + Diphosphate in the cytosol. 2,3-dihydroxybenzoate adenylate synthase (EC 2.7.7.58), no gene assigned.
- 3 (2,3-Dihydroxybenzoyl)adenylate + 3 L-seryl-AMP → 6 AMP + Enterochelin + 9 H+ in the cytosol. Enterochelin synthase, no gene assigned.
- ATP + H+ + L-Serine ⇌ Diphosphate + L-seryl-AMP in the cytosol. (L-seryl)adenylate synthase, no gene assigned.
- D-Erythrose 4-phosphate + H2O + NAD+ ⇌ 4-Phospho-D-erythronate + 2 H+ + NADH in the cytosol. Erythrose 4-phosphate dehydrogenase (EC 1.2.1.72), no gene assigned.
- 4-Phospho-D-erythronate + NAD+ ⇌ H+ + NADH + 2-Oxo-3-hydroxy-4-phosphobutanoate in the cytosol. Erythronate 4-phosphate (4per) dehydrogenase (EC 1.1.1.290), no gene assigned.
- Oxidized glutathione + H+ + NADPH ⇌ 2 Reduced glutathione + NADP+ in the cytosol. Glutathione oxidoreductase (EC 1.8.1.7), encoded by NZ_CP030105_1_1249 or NZ_CP030105_1_2337 or NZ_CP030105_1_2990 or NZ_CP030105_1_666.
- GTP + H2O → 2-Amino-4-hydroxy-6-(erythro-1,2,3-trihydroxypropyl)dihydropteridine triphosphate + Formate + H+ in the cytosol. GTP cyclohydrolase I (EC 3.5.4.16), encoded by NZ_CP030105_1_2365.
- 2-Amino-4-hydroxy-6-(erythro-1,2,3-trihydroxypropyl)dihydropteridine triphosphate + H2O → Dihydroneopterin monophosphate + H+ + Diphosphate in the cytosol. Dihydroneopterin triphosphate pyrophosphatase (EC 3.6.1.67), encoded by NZ_CP030105_1_1279 or NZ_CP030105_1_389 or NZ_CP030105_1_62.
- Dihydroneopterin monophosphate + H2O → Dihydroneopterin + Phosphate in the cytosol. Dihydroneopterin monophosphate dephosphorylase (EC 3.6.1.-), encoded by NZ_CP030105_1_1279.
- Dihydroneopterin ⇌ 6-hydroxymethyl dihydropterin + Glycolaldehyde in the cytosol. Dihydroneopterin aldolase reversible (EC 4.1.2.25), encoded by NZ_CP030105_1_2539.
- 6-hydroxymethyl dihydropterin + ATP → 6-hydroxymethyl-dihydropterin pyrophosphate + AMP + H+ in the cytosol. 6-hydroxymethyl-dihydropterin pyrophosphokinase (EC 2.7.6.3), encoded by NZ_CP030105_1_2366.
- GTP + 3 H2O → 2,5-Diamino-6-(ribosylamino)-4-(3H)-pyrimidinone 5'-phosphate + Formate + 2 H+ + Diphosphate in the cytosol. GTP cyclohydrolase II (25drapp) (EC 3.5.4.25), encoded by NZ_CP030105_1_861.
- 2,5-Diamino-6-(ribosylamino)-4-(3H)-pyrimidinone 5'-phosphate + H+ + H2O → 5-Amino-6-(5'-phosphoribosylamino)uracil + Ammonium in the cytosol. Diaminohydroxyphosphoribosylaminopryrimidine deaminase (25drapp) (EC 3.5.4.26), no gene assigned.
- 5-Amino-6-(5'-phosphoribosylamino)uracil + H+ + NADPH → 5-Amino-6-(5'-phosphoribitylamino)uracil + NADP+ in the cytosol. 5-amino-6-(5-phosphoribosylamino)uracil reductase (EC 1.1.1.193), encoded by NZ_CP030105_1_859 or NZ_CP030105_1_862.
- 5-Amino-6-(5'-phosphoribitylamino)uracil + H2O → 4-(1-D-Ribitylamino)-5-aminouracil + Phosphate in the cytosol. Pyrimidine phosphatase (EC 3.1.3.-), encoded by NZ_CP030105_1_862.
- ATP + GTP → AMP + Guanosine 3'-diphosphate 5'-triphosphate + H+ in the cytosol. GTP diphosphokinase (EC 2.7.6.5), encoded by NZ_CP030105_1_1366 or NZ_CP030105_1_1547.
- Guanosine 3'-diphosphate 5'-triphosphate + H2O → H+ + Phosphate + Guanosine 3',5'-bis(diphosphate) in the cytosol. Guanosine-5'-triphosphate,3'-diphosphate diphosphatase (EC 3.6.1.40), no gene assigned.
- H2O + Guanosine 3',5'-bis(diphosphate) → GDP + Diphosphate in the cytosol. Guanosine-3',5'-bis(diphosphate) 3'-diphosphatase (EC 3.1.7.2), no gene assigned.
- 4-Methyl-5-(2-hydroxyethyl)-thiazole + ATP → 4-Methyl-5-(2-phosphoethyl)-thiazole + ADP + H+ in the cytosol. Hydroxyethylthiazole kinase (EC 2.7.1.50), encoded by NZ_CP030105_1_2763.
- 4-Amino-5-hydroxymethyl-2-methylpyrimidine + ATP → 4-Amino-2-methyl-5-phosphomethylpyrimidine + ADP + H+ in the cytosol. Hydroxymethylpyrimidine kinase (ATP) (EC 2.7.1.49), encoded by NZ_CP030105_1_2764 or NZ_CP030105_1_355.
- 4-Amino-2-methyl-5-phosphomethylpyrimidine + ATP → 2-Methyl-4-amino-5-hydroxymethylpyrimidine diphosphate + ADP in the cytosol. Phosphomethylpyrimidine kinase (EC 2.7.4.7), encoded by NZ_CP030105_1_2764 or NZ_CP030105_1_355.
- 2-Methyl-4-amino-5-hydroxymethylpyrimidine diphosphate + H2O → 4-Amino-2-methyl-5-phosphomethylpyrimidine + H+ + Phosphate in the cytosol. 2-Methyl-4-amino-5-hydroxymethylpyrimidine diphosphatase, encoded by NZ_CP030105_1_1796 or NZ_CP030105_1_1944 or NZ_CP030105_1_356.
- H2O + NAD+ → AMP + 2 H+ + NMN in the cytosol. NAD diphosphatase (EC 3.6.1.9), encoded by NZ_CP030105_1_2224 or NZ_CP030105_1_575.
- ATP + H+ + NMN → NAD+ + Diphosphate in the cytosol. Nicotinamide-nucleotide adenylyltransferase (EC 2.7.7.18), encoded by NZ_CP030105_1_915.
- ATP + NAD+ → ADP + H+ + NADP+ in the cytosol. NAD kinase (EC 2.7.1.23), encoded by NZ_CP030105_1_1546.
- H2O + NAD+ → ADPribose + H+ + Nicotinamide in the cytosol. NAD nucleosidase (EC 3.5.1.-), no gene assigned.
- H2O + Nicotinamide → Nicotinate + Ammonium in the cytosol. Nicotinamidase (EC 3.5.1.19), encoded by NZ_CP030105_1_1803.
- H2O + NADP+ → NAD+ + Phosphate in the cytosol. NADP phosphatase (EC 3.1.3.-), no gene assigned.
- ATP + Deamino-NAD+ + Ammonium → AMP + H+ + NAD+ + Diphosphate in the cytosol. NAD synthase (nh3) (EC 6.3.1.5), encoded by NZ_CP030105_1_150 or NZ_CP030105_1_2761.
- O-Succinylbenzoyl-CoA → CoA + 1,4-Dihydroxy-2-naphthoate in the cytosol. Naphthoate synthase (EC 4.1.3.36), no gene assigned.
- ATP + H+ + Octanoate (n-C8:0) → AMP + Octanoate (protein bound) + Diphosphate in the cytosol. Octanoate non-lipoylated apo domain ligase, encoded by NZ_CP030105_1_1895.
- ATP + (R)-Pantothenate → D-4'-Phosphopantothenate + ADP + H+ in the cytosol. Pantothenate kinase (EC 2.7.1.33), encoded by NZ_CP030105_1_397.
- D-4'-Phosphopantothenate + CTP + L-Cysteine → N-((R)-4-Phosphopantothenoyl)-L-cysteine + CMP + H+ + Diphosphate in the cytosol. Phosphopantothenate-cysteine ligase (EC 6.3.2.5), encoded by NZ_CP030105_1_987.
- N-((R)-4-Phosphopantothenoyl)-L-cysteine + H+ → CO2 + Pantetheine 4'-phosphate in the cytosol. Phosphopantothenoylcysteine decarboxylase (EC 4.1.1.36), encoded by NZ_CP030105_1_987.
- ATP + H+ + Pantetheine 4'-phosphate → Dephospho-CoA + Diphosphate in the cytosol. Pantetheine-phosphate adenylyltransferase (EC 2.7.7.3), encoded by NZ_CP030105_1_1473.
- ATP + Dephospho-CoA → ADP + CoA + H+ in the cytosol. Dephospho-CoA kinase (EC 2.7.1.24), encoded by NZ_CP030105_1_897.
- ATP + N Ribosylnicotinamide C11H15N2O5 → ADP + H+ + NMN in the cytosol. Ribosylnicotinamide kinase (EC 2.7.1.22), encoded by NZ_CP030105_1_449.
- S-Adenosyl-L-methionine + NADPH + L-Tyrosine → P-Cresol + 5'-Deoxyadenosine + Dehydroglycine + H+ + L-Methionine + NADP+ in the cytosol. Tyrosine lyase (EC 4.1.99.19), no gene assigned.